CoA synthesis in Citrobacter sp KTE30
Subsystem of AGORA2 Citrobacter sp KTE30, a genome-scale metabolic model of Citrobacter sp KTE30, version 2.01. It holds 11 reactions and 10 genes.

reaction | equation | compartment | EC | gene rule | PMID
MOHMT: 3-methyl-2-oxobutanoate hydroxymethyltransferase | 3-methyl-2-oxobutanoate + Water + 5,10-Methylenetetrahydrofolate → 2-Dehydropantoate + 5,6,7,8-Tetrahydrofolate | cytosol | 2.1.2.11 | WC1_RS19980 | -
DPRr: 2 dehydropantoate 2 reductase | 2-Dehydropantoate + proton + Nicotinamide adenine dinucleotide phosphate - reduced ⇌ Nicotinamide adenine dinucleotide phosphate + (R)-Pantoate | cytosol | 1.1.1.169 | WC1_RS01135 or WC1_RS18405 | -
PANTS: pantothenate synthase | beta-alanine + ATP + (R)-Pantoate → AMP + proton + (R)-Pantothenate + Diphosphate | cytosol | 6.3.2.1 | WC1_RS19985 | -
PNTK: Pantothenate Kinase | ATP + (R)-Pantothenate → D-4-Phosphopantothenate + ADP + proton | cytosol | 2.7.1.33 | WC1_RS00170 | -
PPNCL3: Phosphopantothenate-Cysteine Ligase | D-4-Phosphopantothenate + ATP + L-cysteine → N-((R)-4-Phosphopantothenoyl)-L-cysteine + AMP + proton + Diphosphate | cytosol | 6.3.2.-, 6.3.2.5 | WC1_RS01910 | -
PPCDC: Phosphopantothenoylcysteine Decarboxylase | N-((R)-4-Phosphopantothenoyl)-L-cysteine + proton → Carbon dioxide + Pantetheine 4-phosphate | cytosol | 4.1.1.36 | WC1_RS01910 and WC1_RS01910 | -
PTPAT: Phosphopantetheine Adenylyltransferase (Ec 2.7.7.3) | ATP + proton + Pantetheine 4-phosphate → Dephospho-CoA + Diphosphate | cytosol | - | WC1_RS01935 | -
DPCOAK: Dephospho Coenzyme A Kinase | ATP + Dephospho-CoA → ADP + Coenzyme A + proton | cytosol | 2.7.1.24 | WC1_RS20135 | -
r0671: (R)-4-Phosphopantothenate:L-Cysteine Ligase Ec:6.3.2.5 | D-4-Phosphopantothenate + CTP + L-cysteine → N-((R)-4-Phosphopantothenoyl)-L-cysteine + CMP + proton + Diphosphate | cytosol | 6.3.2.5 | WC1_RS01910 | -
ACPS1: acyl-carrier protein synthase | apoprotein + Coenzyme A → acyl carrier protein + proton + adenosine 3,5-bismonophosphate(4-) | cytosol | 2.7.8.7 | WC1_RS07210 | -
ACPpds: [acyl-carrier-protein] phosphodiesterase | acyl carrier protein + Water → apoprotein + proton + Pantetheine 4-phosphate | cytosol | 3.1.4.14 | WC1_RS18520 | -

Genes: WC1_RS07210, WC1_RS18520, WC1_RS20135, WC1_RS01135, WC1_RS18405, WC1_RS19980, WC1_RS19985, WC1_RS00170, WC1_RS01910, WC1_RS01935